Glycine, serine and threonine metabolism in Helicobacter pylori 2017
Subsystem of Path2Models BMID000000142361, a genome-scale metabolic model of Helicobacter pylori 2017. It holds 15 reactions and 13 genes.
The model assigns no subsystems; reactions are grouped by the KEGG pathway of their KEGG reaction, so a group may be only a fragment of its pathway. Arrows are two-way because the pipeline did not curate directions.

1. 3-Phospho-D-glycerate:NAD+ 2-oxidoreductase (MNXR4184_i), EC 1.1.1.95
   H(+) + NADH(2-) + 3-phospho-hydroxypyruvate ⇌ 3-phospho-D-glycerate + NAD(+)  (intracellular)
   Genes: hp2017_1009

2. 2-Phospho-D-glycerate 2,3-phosphomutase (MNXR4195_i), EC 5.4.2.1, 5.4.2.4
   3-phospho-D-glycerate ⇌ 2-phospho-D-glycerate  (intracellular)
   Genes: hp2017_0954

3. L-Homoserine:NAD+ oxidoreductase (MNXR3044_i), EC 1.1.1.3
   H(+) + NADH(2-) + L-aspartate 4-semialdehyde ⇌ L-homoserine zwitterion + NAD(+)  (intracellular)
   Genes: hp2017_0805

4. ATP:L-homoserine O-phosphotransferase (MNXR3047_i), EC 2.7.1.39
   H(+) + O-phosphonato-L-homoserine(2-) + ADP ⇌ ATP + L-homoserine zwitterion  (intracellular)
   Genes: hp2017_0402

5. L-homoserine:NADP+ oxidoreductase (MNXR3045_i), EC 1.1.1.3
   H(+) + L-aspartate 4-semialdehyde + NADPH ⇌ L-homoserine zwitterion + NADP(+)  (intracellular)
   Genes: hp2017_0805

6. L-Aspartate-4-semialdehyde:NADP+ oxidoreductase (phosphorylating) (MNXR832_i), EC 1.2.1.11
   H(+) + 4-phosphonato-L-aspartic acid(2-) + NADPH ⇌ L-aspartate 4-semialdehyde + NADP(+) + phosphate  (intracellular)
   Genes: hp2017_1147

7. ATP:L-aspartate 4-phosphotransferase (MNXR861_i), EC 2.7.2.4
   ATP + L-aspartate(1-) ⇌ 4-phosphonato-L-aspartic acid(2-) + ADP  (intracellular)
   Genes: hp2017_1183

8. O-phospho-L-serine phosphohydrolase (MNXR4486_i), EC 3.1.3.2, 3.1.3.26, 3.1.3.3, 3.1.3.8
   H2O + O-phospho-L-serine ⇌ L-serine + phosphate  (intracellular)
   Genes: hp2017_0642

9. 5,10-Methylenetetrahydrofolate:glycine hydroxymethyltransferase (MNXR2619_i), EC 2.1.2.1
   (6R)-5,10-methylenetetrahydrofolate + H2O + glycine ⇌ L-serine + (6S)-5,6,7,8-tetrahydrofolate  (intracellular)
   Genes: hp2017_0189

10. L-serine ammonia-lyase (MNXR4812_i), EC 4.2.1.13, 4.3.1.15, 4.3.1.17, 4.3.1.19
   NH4(+) + pyruvate ⇌ L-serine  (intracellular)
   Genes: hp2017_0137

11. CDP-diacylglycerol:L-serine 3-phosphatidyltransferase (MNXR58187_i), EC 2.7.8.8
   H(+) + CMP + 3-sn-phosphatidyl-L-serine ⇌ a CDP-diacylglycerol + L-serine  (intracellular)
   Genes: hp2017_0381

12. L-serine hydro-lyase [adding 1-C-(indol-3-yl)glycerol 3-phosphate; L-tryptophan and glyceraldehyde-3-phosphate-forming] (MNXR5139_i), EC 4.2.1.20
   H2O + D-glyceraldehyde 3-phosphate + L-tryptophan zwitterion ⇌ L-serine + (1S,2R)-1-C-(indol-3-yl)glycerol 3-phosphate(2-)  (intracellular)
   Genes: hp2017_1236 or hp2017_1237

13. L-Serine:glyoxylate aminotransferase (MNXR5465_i), EC 2.6.1.45
   L-serine + glyoxylate ⇌ glycine + 3-hydroxypyruvate  (intracellular)
   Genes: hp2017_0189

14. S-aminomethyldihydrolipoylprotein:(6S)-tetrahydrofolate aminomethyltransferase (ammonia-forming) (MNXR55550_i), EC 2.1.2.10
   NH4(+) + dihydrolipoylprotein + (6R)-5,10-methylenetetrahydrofolate ⇌ (6S)-5,6,7,8-tetrahydrofolate + S(8)-aminomethyldihydrolipoylprotein  (intracellular)
   Genes: hp2017_0189

15. O-phospho-L-homoserine phosphate-lyase (adding water;L-threonine-forming) (MNXR5064_i), EC 4.2.3.1, 4.2.99.2
   O-phosphonato-L-homoserine(2-) + H2O ⇌ L-threonine zwitterion + phosphate  (intracellular)
   Genes: hp2017_01031